Iron uptake and metabolism in an organism or community that the file does not name
Subsystem of model1 (rafaefarrukh/BSc_Thesis), a genome-scale metabolic model of an organism or community that the file does not name. It holds 3 reactions.
The model file names no subsystems; reactions are grouped by the subsystem or pathway that their identifiers have in BiGG, VMH, KEGG or MetaCyc, so a group may be only a fragment of its pathway.

- Carboxymycobactin T (R=8 carbon, final carbon is carboxyl group) + Iron (Fe3+) => Iron(III) chelated carboxymycobactin T (R=8 carbon, final carbon is carboxyl group) in the extracellular space. Carboxymycobactin Fe loading reaction  spontaneous, spontaneous (no gene).
- Iron (Fe3+) + Pyoverdine P putida specific <=> Ferrypyoverdine P putida KT2440 specific in the extracellular space. Ferripyoverdine complex formation  P putida KT2440 specific, spontaneous (no gene).
- Iron (Fe3+) + Mycobactin T => Iron III chelated mycobactin T in the extracellular space. Mycobactin Fe loading reaction  spontaneous, spontaneous (no gene).